One subsystem of Saccharomyces cerevisiae_ActSeekN-O-2881.031673918169 (SandraCastilloPriego/CarveFungi), a genome-scale metabolic model of Saccharomyces cerevisiae: 16 reactions and 13 genes.
The model file names no subsystems; reactions are grouped by the subsystem or pathway that their identifiers have in BiGG, VMH, KEGG or MetaCyc, so a group may be only a fragment of its pathway.

- 2 L-argininium + 3 NADPH(4-) + 4 dioxygen + H+ → 2 L-citrulline zwitterion + 3 NADP(3-) + 2 nitric oxide + 4 H2O in the cytosol. L-arginine.NADPH:oxygen oxidoreductase (nitric-oxide-forming) (1.14.13.39), no gene assigned.
- L-gamma-glutamyl phosphate(2-) + H+ + NADPH(4-) → L-glutamic 5-semialdehyde zwitterion + NADP(3-) + phosphate in the mitochondrion. L-glutamate-5-semialdehyde:NADP+ 5-oxidoreductase (phosphorylating) (1.2.1.41), no gene assigned.
- L-glutamic 5-semialdehyde zwitterion + H2O + NAD(1-) → L-glutamate + 2 H+ + NADH(2-) in the mitochondrion. L-glutamate gamma-semialdehyde:NAD+ oxidoreductase (1.2.1.88), encoded by NP_011902.1.
- acetyl-CoA(4-) + L-glutamate → N-acetyl-L-glutamate(2-) + coenzyme A(4-) + H+ in the mitochondrion. acetyl-CoA:L-glutamate N-acetyltransferase (2.3.1.1), encoded by NP_013778.1 or NP_012464.1.
- H2O + dioxygen + spermine(4+) → 3-aminopropanal + hydrogen peroxide + spermidine(3+) + H+ in the cytosol. spermidine:oxygen oxidoreductase (spermidine-forming) (1.5.3.16|1.5.3.17), encoded by NP_013733.1.
- H2O + dioxygen + spermidine(3+) → 3-aminopropanal + hydrogen peroxide + putrescine + H+ in the cytosol. spermidine:oxygen oxidoreductase (3-aminopropanal-forming) (1.5.3.17), encoded by NP_013733.1.
- L-argininium + H2O → L-ornithinium(1+) + Urea in the cytosol. L-Arginine amidinohydrolase (3.5.3.1), encoded by NP_015214.1.
- carbamoyl phosphate(2-) + L-ornithinium(1+) → L-citrulline zwitterion + H+ + phosphate in the cytosol. Carbamoyl-phosphate:L-ornithine carbamoyltransferase (2.1.3.3), encoded by NP_012447.1.
- H+ + L-ornithinium(1+) → CO2 + putrescine in the cytosol. L-ornithine carboxy-lyase (putrescine-forming) (4.1.1.17), encoded by NP_012737.1.
- L-proline zwitterion + ubiquinone-6 → (S)-1-pyrroline-5-carboxylate + ubiquinol-6 + H+ in the mitochondrion. L-proline:quinone oxidoreductase (EC 1.5.5.2), no gene assigned.
- ATP(4-) + D-glutamate → ADP(3-) + L-gamma-glutamyl phosphate(2-) in the cytosol. glutamate 5-kinase (EC 2.7.2.11), encoded by NP_011898.1 or NP_010586.3.
- L-gamma-glutamyl phosphate(2-) + H+ + NADPH(4-) → L-glutamic 5-semialdehyde zwitterion + NADP(3-) + phosphate in the cytosol. L-glutamate-5-semialdehyde:NADP+ 5-oxidoreductase (phosphorylating) (1.2.1.41), encoded by NP_014968.1.
- L-glutamic 5-semialdehyde zwitterion ⇌ (S)-1-pyrroline-5-carboxylate + H2O + H+ in the cytosol. spontaneous reaction, no gene assigned.
- (S)-1-pyrroline-5-carboxylate + 2 H+ + NADPH(4-) → NADP(3-) + L-proline zwitterion in the cytosol. L-Proline:NADP+ 5-oxidoreductase (1.5.1.2), encoded by NP_010940.3.
- (S)-1-pyrroline-5-carboxylate + 2 H+ + NADH(2-) → NAD(1-) + L-proline zwitterion in the cytosol. L-Proline:NAD+ 5-oxidoreductase (1.5.1.2), encoded by NP_010940.3.
- 4-ammoniobutanal + H2O + NAD(1-) → 4-aminobutanoate + 3 H+ + NADH(2-) in the cytosol. 4-Aminobutyraldehyde:NAD+ oxidoreductase(1.2.1.3|1.2.1.19|1.2.1.-), encoded by NP_013892.1 or NP_013893.1.

Genes: NP_013892.1, NP_013893.1, NP_014968.1, NP_011902.1, NP_010940.3, NP_013733.1, NP_012447.1, NP_013778.1, NP_012464.1, NP_015214.1, NP_012737.1, NP_011898.1, NP_010586.3

Subsystem: Arginine and proline metabolism